Pathway: Metabolic pathways - Vitis vinifera (wine grape) (part 6 of 13)
KEGG pathway vvi01100
Organism: Vitis vinifera (wine grape) (Eukaryotes > Plants > Eudicots > Grape family)
Genes are placed on KEGG's reference pathway by orthology. The organism may not use every step.

## UDP-L-Ara biosynthesis, L-Ala => UDP-L-Ala (module M00998, complete in this genome)
2. beta-L-Arabinose 1-phosphate <=> UDP-L-arabinose. UTP + beta-L-Arabinose 1-phosphate <=> Diphosphate + UDP-L-arabinose (R03077, EC 2.7.7.64). Catalysed by UDP-sugar pyrophosphorylase: 100259254.

## GDP-L-Fuc biosynthesis, GDP-Man => GDP-L-Fuc (module M01016, complete in this genome)
1. GDP-mannose <=> GDP-4-dehydro-6-deoxy-D-mannose. GDP-mannose <=> GDP-4-dehydro-6-deoxy-D-mannose + H2O (R00888, EC 4.2.1.47). Catalysed by GDPmannose 4,6-dehydratase: 100264358.
2. GDP-4-dehydro-6-deoxy-D-mannose <=> GDP-L-fucose. GDP-L-fucose + NADP+ <=> GDP-4-dehydro-6-deoxy-D-mannose + NADPH + H+ (R05692, EC 1.1.1.271). Catalysed by GDP-L-fucose synthase: 100267310.

## GDP-L-Fuc biosynthesis, L-Fuc => GDP-L-Fuc (module M01001, complete in this genome)
1. L-Fucose <=> L-Fucose 1-phosphate. ATP + L-Fucose <=> ADP + L-Fucose 1-phosphate (R03161, EC 2.7.1.52). Catalysed by fucokinase / fucose-1-phosphate guanylyltransferase: 100258719.
2. L-Fucose 1-phosphate <=> GDP-L-fucose. GTP + L-Fucose 1-phosphate <=> Diphosphate + GDP-L-fucose (R01951, EC 2.7.7.30). Catalysed by fucokinase / fucose-1-phosphate guanylyltransferase: 100258719.

## N-glycan precursor biosynthesis (module M00055, partly present)
1. Dolichyl phosphate <=> N-Acetyl-D-glucosaminyldiphosphodolichol. UDP-N-acetyl-alpha-D-glucosamine + Dolichyl phosphate <=> UMP + N-Acetyl-D-glucosaminyldiphosphodolichol (R05969, EC 2.7.8.15). Catalysed by UDP-N-acetylglucosamine--dolichyl-phosphate N-acetylglucosaminephosphotransferase: 100252210.
2. N-Acetyl-D-glucosaminyldiphosphodolichol <=> N,N'-Chitobiosyldiphosphodolichol. UDP-N-acetyl-D-glucosamine + N-Acetyl-D-glucosaminyldiphosphodolichol <=> UDP + N,N'-Chitobiosyldiphosphodolichol (R05970, EC 2.4.1.141). Catalysed by beta-1,4-N-acetylglucosaminyltransferase: 100264877, 100267547.
3. N,N'-Chitobiosyldiphosphodolichol <=> (GlcNAc)2 (Man)1 (PP-Dol)1. GDP-D-mannose + N,N'-Chitobiosyldiphosphodolichol <=> GDP + G00003 (R05972, EC 2.4.1.142). Catalysed by beta-1,4-mannosyltransferase: 100247296.
4. (GlcNAc)2 (Man)1 (PP-Dol)1 <=> (GlcNAc)2 (Man)2 (PP-Dol)1. GDP-D-mannose + G00003 <=> GDP + G00004 (R05973, EC 2.4.1.132). Catalysed by alpha-1,3/alpha-1,6-mannosyltransferase: 100248737.
5. (GlcNAc)2 (Man)2 (PP-Dol)1 <=> (GlcNAc)2 (Man)3 (PP-Dol)1. GDP-D-mannose + G00004 <=> GDP + G00005 (R06238, EC 2.4.1.257). Catalysed by alpha-1,3/alpha-1,6-mannosyltransferase: 100248737.
6. (GlcNAc)2 (Man)3 (PP-Dol)1 <=> (GlcNAc)2 (Man)4 (PP-Dol)1. G00005 + GDP-D-mannose <=> G10526 + GDP (R06127, EC 2.4.1.131). Catalysed by alpha-1,2-mannosyltransferase: 100250164.
7. (GlcNAc)2 (Man)4 (PP-Dol)1 <=> (GlcNAc)2 (Man)5 (PP-Dol)1. G10526 + GDP-D-mannose <=> G00006 + GDP (R06128, EC 2.4.1.131). Catalysed by alpha-1,2-mannosyltransferase: 100250164.
8. (GlcNAc)2 (Man)5 (PP-Dol)1 <=> (GlcNAc)2 (Man)6 (PP-Dol)1. Dolichyl phosphate D-mannose + G00006 <=> Dolichyl phosphate + G10595 (R06258, EC 2.4.1.258). Catalysed by alpha-1,3-mannosyltransferase: 100253790.
9. (GlcNAc)2 (Man)6 (PP-Dol)1 <=> (GlcNAc)2 (Man)7 (PP-Dol)1. Dolichyl phosphate D-mannose + G10595 <=> Dolichyl phosphate + G10596 (R06259, EC 2.4.1.259). Catalysed by alpha-1,2-mannosyltransferase: 100245221.
10. (GlcNAc)2 (Man)7 (PP-Dol)1 <=> (GlcNAc)2 (Man)8 (PP-Dol)1. Dolichyl phosphate D-mannose + G10596 <=> Dolichyl phosphate + G10597 (R06260, EC 2.4.1.260). Catalysed by alpha-1,6-mannosyltransferase: 100253051.
11. (GlcNAc)2 (Man)8 (PP-Dol)1 <=> (GlcNAc)2 (Man)9 (PP-Dol)1. Dolichyl phosphate D-mannose + G10597 <=> Dolichyl phosphate + G00007 (R06261, EC 2.4.1.261). Catalysed by alpha-1,2-mannosyltransferase: 100245221.
12. From the substrate of step 1: Dolichyl phosphate <=> Dolichyl beta-D-glucosyl phosphate. UDP-glucose + Dolichyl phosphate <=> UDP + Dolichyl beta-D-glucosyl phosphate (R01005, EC 2.4.1.117). Catalysed by dolichyl-phosphate beta-glucosyltransferase: 100261575.
13. Dolichyl beta-D-glucosyl phosphate + (GlcNAc)2 (Man)9 (PP-Dol)1 <=> (Glc)1 (GlcNAc)2 (Man)9 (PP-Dol)1. Dolichyl D-glucosyl phosphate + G00007 <=> Dolichyl phosphate + G10598 (R06262, EC 2.4.1.267). Catalysed by alpha-1,3-glucosyltransferase: 100241202.
14. (Glc)1 (GlcNAc)2 (Man)9 (PP-Dol)1 <=> (Glc)2 (GlcNAc)2 (Man)9 (PP-Dol)1. Dolichyl D-glucosyl phosphate + G10598 <=> Dolichyl phosphate + G10599 (R06263, EC 2.4.1.265). Catalysed by alpha-1,3-glucosyltransferase: 100253120.
15. (Glc)2 (GlcNAc)2 (Man)9 (PP-Dol)1 <=> (Glc)3 (GlcNAc)2 (Man)9 (PP-Dol)1. Dolichyl D-glucosyl phosphate + G10599 <=> Dolichyl phosphate + G00008 (R06264, EC 2.4.1.256). Catalysed by alpha-1,2-glucosyltransferase: 100249516.

## Cholesterol biosynthesis, FPP => cholesterol (module M00101, partly present)
1. trans,trans-Farnesyl diphosphate <=> Presqualene diphosphate. 2 trans,trans-Farnesyl diphosphate <=> Diphosphate + Presqualene diphosphate (R00702, EC 2.5.1.21). Catalysed by farnesyl-diphosphate farnesyltransferase: 100265798.
2. Presqualene diphosphate <=> Squalene. Presqualene diphosphate + NADPH + H+ <=> Diphosphate + Squalene + NADP+ (R02872, EC 2.5.1.21). Catalysed by farnesyl-diphosphate farnesyltransferase: 100265798.
3. Squalene <=> (S)-2,3-Epoxysqualene. Squalene + Oxygen + [Reduced NADPH---hemoprotein reductase] <=> (S)-2,3-Epoxysqualene + [Oxidized NADPH---hemoprotein reductase] + H2O (R02874, EC 1.14.14.17). Catalysed by squalene monooxygenase: 100254037, 100260031, 100265235, 100854014.
4. (S)-2,3-Epoxysqualene <=> Lanosterol. Reaction R03199. No gene is listed for this step.
5. Lanosterol <=> 4,4-Dimethyl-5alpha-cholesta-8,14,24-trien-3beta-ol. Lanosterol + 3 [Reduced NADPH---hemoprotein reductase] + 3 Oxygen <=> 4,4-Dimethyl-5alpha-cholesta-8,14,24-trien-3beta-ol + Formate + 3 [Oxidized NADPH---hemoprotein reductase] + 4 H2O (R05640, EC 1.14.14.154). Catalysed by sterol 14alpha-demethylase: 100242104, 100252340.
6. 4,4-Dimethyl-5alpha-cholesta-8,14,24-trien-3beta-ol <=> 14-Demethyllanosterol. 14-Demethyllanosterol + NADP+ <=> 4,4-Dimethyl-5alpha-cholesta-8,14,24-trien-3beta-ol + NADPH + H+ (R05639, EC 1.3.1.70). Catalysed by Delta14-sterol reductase: 100247778.
7. 14-Demethyllanosterol <=> 4alpha-Methylzymosterol-4-carboxylate. Reaction R07509. No gene is listed for this step.
8. 4alpha-Methylzymosterol-4-carboxylate <=> 3-Keto-4-methylzymosterol. Reaction R07494. No gene is listed for this step.
9. 3-Keto-4-methylzymosterol <=> 4alpha-Methylzymosterol. Reaction R07495. No gene is listed for this step.
10. 4alpha-Methylzymosterol <=> 4alpha-Carboxy-5alpha-cholesta-8,24-dien-3beta-ol. Reaction R12403. No gene is listed for this step.
11. 4alpha-Carboxy-5alpha-cholesta-8,24-dien-3beta-ol <=> Zymosterone. Reaction R12404. No gene is listed for this step.
12. Zymosterone <=> Zymosterol. Reaction R12405. No gene is listed for this step.
13. Zymosterol <=> 5alpha-Cholest-8-en-3beta-ol. Zymosterol + NADPH + H+ <=> 5alpha-Cholest-8-en-3beta-ol + NADP+ (R07498, EC 1.3.1.72). Catalysed by Delta24-sterol reductase: 100258158.
14. 5alpha-Cholest-8-en-3beta-ol <=> Lathosterol. Lathosterol <=> 5alpha-Cholest-8-en-3beta-ol (R03353, EC 5.3.3.5). Catalysed by cholestenol Delta-isomerase: 100263963.
15. Lathosterol <=> 7-Dehydrocholesterol. Lathosterol + 2 Ferrocytochrome b5 + Oxygen + 2 H+ <=> 7-Dehydrocholesterol + 2 Ferricytochrome b5 + 2 H2O (R07215, EC 1.14.19.20). Catalysed by Delta7-sterol 5-desaturase: 100257622, 100262743, 100265283.
16. 7-Dehydrocholesterol <=> Cholesterol. Cholesterol + NAD+ <=> 7-Dehydrocholesterol + NADH + H+ (R01451, EC 1.3.1.21). Catalysed by 7-dehydrocholesterol reductase: 100256426. Alternatively: Cholesterol + NADP+ <=> 7-Dehydrocholesterol + NADPH + H+ (R01456, EC 1.3.1.21). Catalysed by 7-dehydrocholesterol reductase: 100256426.

## GPI-anchor biosynthesis, core oligosaccharide (module M00065, partly present)
1. 1-Phosphatidyl-D-myo-inositol <=> (GlcNAc)1 (Ino-P)1. UDP-N-acetyl-D-glucosamine + 1-Phosphatidyl-D-myo-inositol <=> UDP + G00143 (R05916, EC 2.4.1.198). Catalysed by phosphatidylinositol N-acetylglucosaminyltransferase subunit A: 100256927; phosphatidylinositol N-acetylglucosaminyltransferase subunit H: 100258111; phosphatidylinositol N-acetylglucosaminyltransferase subunit C: 100261218; phosphatidylinositol N-acetylglucosaminyltransferase subunit Q: 100260688; phosphatidylinositol N-acetylglucosaminyltransferase subunit P: 100251682, 100255104.
2. (GlcNAc)1 (Ino-P)1 <=> (GlcN)1 (Ino-P)1. G00143 + H2O <=> G00144 + Acetate (R05917, EC 3.5.1.89). Catalysed by N-acetylglucosaminylphosphatidylinositol deacetylase: 100855158.
3. (GlcN)1 (Ino-P)1 <=> (GlcN)1 (Ino(acyl)-P)1. G00144 + Palmitoyl-CoA <=> G00145 + CoA (R05918, EC 2.3.-.-). Catalysed by glucosaminylphosphatidylinositol acyltransferase: 100253932.
4. (GlcN)1 (Ino(acyl)-P)1 <=> (GlcN)1 (Ino(acyl)-P)1 (Man)1. Dolichyl phosphate D-mannose + G00145 <=> Dolichyl phosphate + G00146 (R05919, EC 2.4.1.-). Catalysed by GPI mannosyltransferase 1 subunit M: 100265195; GPI mannosyltransferase 1 subunit X: 100252266.
5. (GlcN)1 (Ino(acyl)-P)1 (Man)1 <=> (GlcN)1 (Ino(acyl)-P)1 (Man)2. G00146 + Dolichyl phosphate D-mannose <=> G13128 + Dolichyl phosphate (R12350, EC 2.4.1.-). Catalysed by GPI mannosyltransferase 2: 100241567.
6. (GlcN)1 (Ino(acyl)-P)1 (Man)2 <=> (GlcN)1 (Ino(acyl)-P)1 (Man)2 (EtN)1 (P)1. G13128 + Phosphatidylethanolamine <=> G00148 + 1,2-Diacyl-sn-glycerol (R12351, EC 2.7.-.-). Catalysed by GPI ethanolamine phosphate transferase 1: 100254323.
7. (GlcN)1 (Ino(acyl)-P)1 (Man)2 (EtN)1 (P)1 <=> (GlcN)1 (Ino(acyl)-P)1 (Man)3 (EtN)1 (P)1. Dolichyl phosphate D-mannose + G00148 <=> Dolichyl phosphate + G00149 (R05922, EC 2.4.1.-). Catalysed by GPI mannosyltransferase 3: 100267398.
8. (GlcN)1 (Ino(acyl)-P)1 (Man)3 (EtN)1 (P)1 <=> (GlcN)1 (Ino(acyl)-P)1 (Man)3 (EtN)2 (P)2. Phosphatidylethanolamine + G00149 <=> 1,2-Diacyl-sn-glycerol + G13044 (R08107, EC 2.7.-.-). Catalysed by GPI ethanolamine phosphate transferase 2/3 subunit F: 100854287; GPI ethanolamine phosphate transferase 3 subunit O: 100260162.
9. (GlcN)1 (Ino(acyl)-P)1 (Man)3 (EtN)2 (P)2 <=> (GlcN)1 (Ino(acyl)-P)1 (Man)3 (EtN)3 (P)3. Phosphatidylethanolamine + G13044 <=> 1,2-Diacyl-sn-glycerol + G13152 (R12702, EC 2.7.-.-). Catalysed by GPI ethanolamine phosphate transferase 2/3 subunit F: 100854287; ethanolamine phosphate transferase 2 subunit G: 104878677.

## Pimeloyl-ACP biosynthesis, BioC-BioH pathway, malonyl-ACP => pimeloyl-ACP (module M00572, partly present)
1. Malonyl-[acyl-carrier protein] <=> Malonyl-[acp] methyl ester. Reaction R09543. No gene is listed for this step.
2. Malonyl-[acp] methyl ester <=> 3-Ketoglutaryl-[acp] methyl ester. Malonyl-[acp] methyl ester + Malonyl-[acyl-carrier protein] <=> 3-Ketoglutaryl-[acp] methyl ester + CO2 + Acyl-carrier protein (R10115, EC 2.3.1.179). Catalysed by 3-oxoacyl-[acyl-carrier-protein] synthase II: 100242694, 100244832, 100253210, 100258842, 100262737.
3. 3-Ketoglutaryl-[acp] methyl ester <=> 3-Hydroxyglutaryl-[acp] methyl ester. 3-Ketoglutaryl-[acp] methyl ester + NADPH + H+ <=> 3-Hydroxyglutaryl-[acp] methyl ester + NADP+ (R10116, EC 1.1.1.100). Catalysed by 3-oxoacyl-[acyl-carrier protein] reductase: 100241750, 100254351, 100257887.
4. 3-Hydroxyglutaryl-[acp] methyl ester <=> Enoylglutaryl-[acp] methyl ester. 3-Hydroxyglutaryl-[acp] methyl ester <=> Enoylglutaryl-[acp] methyl ester + H2O (R10117, EC 4.2.1.59). Catalysed by 3-hydroxyacyl-[acyl-carrier-protein] dehydratase: 100264168, 100266972, 104878354.
5. Enoylglutaryl-[acp] methyl ester <=> Glutaryl-[acp] methyl ester. Enoylglutaryl-[acp] methyl ester + NADPH + H+ <=> Glutaryl-[acp] methyl ester + NADP+ (R10118, EC 1.3.1.10). Catalysed by enoyl-[acyl-carrier protein] reductase I: 100241680, 100250344.
6. Glutaryl-[acp] methyl ester <=> 3-Ketopimeloyl-[acp] methyl ester. Glutaryl-[acp] methyl ester + Malonyl-[acyl-carrier protein] <=> 3-Ketopimeloyl-[acp] methyl ester + CO2 + Acyl-carrier protein (R10119, EC 2.3.1.179). Catalysed by 3-oxoacyl-[acyl-carrier-protein] synthase II: 100242694, 100244832, 100253210, 100258842, 100262737.
7. 3-Ketopimeloyl-[acp] methyl ester <=> 3-Hydroxypimeloyl-[acp] methyl ester. 3-Ketopimeloyl-[acp] methyl ester + NADPH + H+ <=> 3-Hydroxypimeloyl-[acp] methyl ester + NADP+ (R10120, EC 1.1.1.100). Catalysed by 3-oxoacyl-[acyl-carrier protein] reductase: 100241750, 100254351, 100257887.
8. 3-Hydroxypimeloyl-[acp] methyl ester <=> Enoylpimeloyl-[acp] methyl ester. 3-Hydroxypimeloyl-[acp] methyl ester <=> Enoylpimeloyl-[acp] methyl ester + H2O (R10121, EC 4.2.1.59). Catalysed by 3-hydroxyacyl-[acyl-carrier-protein] dehydratase: 100264168, 100266972, 104878354.
9. Enoylpimeloyl-[acp] methyl ester <=> Pimeloyl-[acyl-carrier protein] methyl ester. Enoylpimeloyl-[acp] methyl ester + NADPH + H+ <=> Pimeloyl-[acyl-carrier protein] methyl ester + NADP+ (R10122, EC 1.3.1.10). Catalysed by enoyl-[acyl-carrier protein] reductase I: 100241680, 100250344.
10. Pimeloyl-[acyl-carrier protein] methyl ester <=> Pimeloyl-[acyl-carrier protein]. Reaction R09725. No gene is listed for this step.

## Heme biosynthesis, bacteria, glutamyl-tRNA => coproporphyrin III => heme (module M00926, partly present)
1. L-Glutamyl-tRNA(Glu) <=> (S)-4-Amino-5-oxopentanoate. Reaction R04109 (100259052, 100264583), as in step 2 of module M00121.
2. (S)-4-Amino-5-oxopentanoate <=> 5-Aminolevulinate. Reaction R02272 (100250737), as in step 3 of module M00121.
3. 5-Aminolevulinate <=> Porphobilinogen. Reaction R00036 (100264314), as in step 4 of module M00121.
4. Porphobilinogen <=> Hydroxymethylbilane. Reaction R00084 (100852483), as in step 5 of module M00121.
5. Hydroxymethylbilane <=> Uroporphyrinogen III. Reaction R03165 (100250675), as in step 6 of module M00121.
6. Uroporphyrinogen III <=> Coproporphyrinogen III. Reaction R03197 (100252130, 100257034), as in step 7 of module M00121.
7. Coproporphyrinogen III <=> Coproporphyrin III. Coproporphyrinogen III + 3 Oxygen <=> Coproporphyrin III + 3 Hydrogen peroxide (R04178, EC 1.3.3.15). Catalysed by protoporphyrinogen/coproporphyrinogen III oxidase: 100243415, 100254398.
8. Coproporphyrin III <=> Fe-coproporphyrin III. Fe-coproporphyrin III + 2 H+ <=> Coproporphyrin III + Fe2+ (R11329, EC 4.99.1.9). Catalysed by protoporphyrin/coproporphyrin ferrochelatase: 100254236, 100264627.
9. Fe-coproporphyrin III <=> Heme. Reaction R11522. No gene is listed for this step.

## KDO2-lipid A biosynthesis, Raetz pathway, LpxL-LpxM type (module M00060, partly present)
1. UDP-N-acetyl-alpha-D-glucosamine <=> UDP-3-O-(3-hydroxytetradecanoyl)-N-acetylglucosamine. (3R)-3-Hydroxytetradecanoyl-[acyl-carrier protein] + UDP-N-acetyl-alpha-D-glucosamine <=> Acyl-carrier protein + UDP-3-O-(3-hydroxytetradecanoyl)-N-acetylglucosamine (R04567, EC 2.3.1.129). Catalysed by UDP-N-acetylglucosamine acyltransferase: 100242296.
2. UDP-3-O-(3-hydroxytetradecanoyl)-N-acetylglucosamine <=> UDP-3-O-(3-hydroxytetradecanoyl)-D-glucosamine. UDP-3-O-(3-hydroxytetradecanoyl)-N-acetylglucosamine + H2O <=> UDP-3-O-(3-hydroxytetradecanoyl)-D-glucosamine + Acetate (R04587, EC 3.5.1.108). Catalysed by UDP-3-O-[3-hydroxymyristoyl] N-acetylglucosamine deacetylase: 100266270.
3. UDP-3-O-(3-hydroxytetradecanoyl)-D-glucosamine <=> UDP-2,3-bis(3-hydroxytetradecanoyl)glucosamine. UDP-3-O-(3-hydroxytetradecanoyl)-D-glucosamine + (3R)-3-Hydroxytetradecanoyl-[acyl-carrier protein] <=> UDP-2,3-bis(3-hydroxytetradecanoyl)glucosamine + Acyl-carrier protein (R04550, EC 2.3.1.191). Catalysed by UDP-3-O-[3-hydroxymyristoyl] glucosamine N-acyltransferase: 100255478.
4. UDP-2,3-bis(3-hydroxytetradecanoyl)glucosamine <=> Lipid X. Reaction R04549. No gene is listed for this step.
5. UDP-2,3-bis(3-hydroxytetradecanoyl)glucosamine + Lipid X <=> Lipid A disaccharide. UDP-2,3-bis(3-hydroxytetradecanoyl)glucosamine + Lipid X <=> UDP + Lipid A disaccharide (R04606, EC 2.4.1.182). Catalysed by lipid-A-disaccharide synthase: 100255117.
6. Lipid A disaccharide <=> 2,3,2'3'-Tetrakis(3-hydroxytetradecanoyl)-D-glucosaminyl-1,6-beta-D-glucosamine 1,4'-bisphosphate. ATP + Lipid A disaccharide <=> ADP + 2,3,2'3'-Tetrakis(3-hydroxytetradecanoyl)-D-glucosaminyl-1,6-beta-D-glucosamine 1,4'-bisphosphate (R04657, EC 2.7.1.130). Catalysed by tetraacyldisaccharide 4'-kinase: 100245200.
7. 2,3,2'3'-Tetrakis(3-hydroxytetradecanoyl)-D-glucosaminyl-1,6-beta-D-glucosamine 1,4'-bisphosphate <=> 3-Deoxy-D-manno-octulosonyl-lipid IV(A). 2,3,2'3'-Tetrakis(3-hydroxytetradecanoyl)-D-glucosaminyl-1,6-beta-D-glucosamine 1,4'-bisphosphate + CMP-3-deoxy-D-manno-octulosonate <=> 3-Deoxy-D-manno-octulosonyl-lipid IV(A) + CMP (R04658, EC 2.4.99.12). Catalysed by 3-deoxy-D-manno-octulosonic-acid transferase: 100247609.
8. 3-Deoxy-D-manno-octulosonyl-lipid IV(A) <=> KDO2-lipid IVA. 3-Deoxy-D-manno-octulosonyl-lipid IV(A) + CMP-3-deoxy-D-manno-octulosonate <=> KDO2-lipid IVA + CMP (R05074, EC 2.4.99.13). Catalysed by 3-deoxy-D-manno-octulosonic-acid transferase: 100247609.
9. KDO2-lipid IVA <=> Lauroyl-KDO2-lipid IV(A). Reaction R05146. No gene is listed for this step.
10. Lauroyl-KDO2-lipid IV(A) <=> KDO2-lipid A. Reaction R05075. No gene is listed for this step.

## Siroheme biosynthesis, glutamyl-tRNA => siroheme (module M00846, partly present)
1. L-Glutamyl-tRNA(Glu) <=> (S)-4-Amino-5-oxopentanoate. Reaction R04109 (100259052, 100264583), as in step 2 of module M00121.
2. (S)-4-Amino-5-oxopentanoate <=> 5-Aminolevulinate. Reaction R02272 (100250737), as in step 3 of module M00121.
3. 5-Aminolevulinate <=> Porphobilinogen. Reaction R00036 (100264314), as in step 4 of module M00121.
4. Porphobilinogen <=> Hydroxymethylbilane. Reaction R00084 (100852483), as in step 5 of module M00121.
5. Hydroxymethylbilane <=> Uroporphyrinogen III. Reaction R03165 (100250675), as in step 6 of module M00121.
6. Uroporphyrinogen III <=> Precorrin 2. 2 S-Adenosyl-L-methionine + Uroporphyrinogen III <=> 2 S-Adenosyl-L-homocysteine + Precorrin 2 (R03194, EC 2.1.1.107). Catalysed by uroporphyrin-III C-methyltransferase: 100852901.
7. Precorrin 2 <=> Sirohydrochlorin. Reaction R03947. No gene is listed for this step.
8. Sirohydrochlorin <=> Siroheme. Siroheme + 2 H+ <=> Fe2+ + Sirohydrochlorin (R02864, EC 4.99.1.4). Catalysed by sirohydrochlorin ferrochelatase: 100244073.

## Adenine ribonucleotide degradation, AMP => Urate (module M00958, partly present)
1. AMP <=> IMP. AMP + H2O <=> IMP + Ammonia (R00181, EC 3.5.4.6). Catalysed by AMP deaminase: 100252323, 100265525.
2. IMP <=> Inosine. IMP + H2O <=> Inosine + Orthophosphate (R01126, EC 3.1.3.5). Catalysed by 5'/3'-nucleotidase: 100242666, 100242981, 100245780.
3. From the substrate of step 1: AMP <=> Adenosine. AMP + H2O <=> Adenosine + Orthophosphate (R00183, EC 3.1.3.5). Catalysed by 5'/3'-nucleotidase: 100242666, 100242981, 100245780.
4. Adenosine <=> Inosine. Reaction R01560. No gene is listed for this step.
5. Inosine <=> Hypoxanthine. Reaction R01863. No gene is listed for this step.
6. Hypoxanthine <=> Xanthine. Hypoxanthine + NAD+ + H2O <=> Xanthine + NADH + H+ (R01768, EC 1.17.1.4). Catalysed by xanthine dehydrogenase/oxidase: 100248547. Alternatively: Hypoxanthine + Oxygen + H2O <=> Xanthine + Hydrogen peroxide (R01769, EC 1.17.3.2). Catalysed by xanthine dehydrogenase/oxidase: 100248547.
7. Xanthine <=> Urate. Xanthine + NAD+ + H2O <=> Urate + NADH + H+ (R02103, EC 1.17.1.4). Catalysed by xanthine dehydrogenase/oxidase: 100248547. Alternatively: Xanthine + H2O + Oxygen <=> Urate + Hydrogen peroxide (R02107, EC 1.17.3.2). Catalysed by xanthine dehydrogenase/oxidase: 100248547.

## Ubiquinone biosynthesis, eukaryotes, 4-hydroxybenzoate + polyprenyl-PP => ubiquinone (module M00128, partly present)
1. 4-Hydroxybenzoate + all-trans-Polyprenyl diphosphate <=> 4-Hydroxy-3-polyprenylbenzoate. all-trans-Polyprenyl diphosphate + 4-Hydroxybenzoate <=> 4-Hydroxy-3-polyprenylbenzoate + Diphosphate (R05000, EC 2.5.1.39). Catalysed by 4-hydroxybenzoate polyprenyltransferase: 100247403.
2. 4-Hydroxy-3-polyprenylbenzoate <=> 3,4-Dihydroxy-5-polyprenylbenzoate. 4-Hydroxy-3-polyprenylbenzoate + 2 Reduced [2Fe-2S] ferredoxin + Oxygen + 2 H+ <=> 3,4-Dihydroxy-5-polyprenylbenzoate + 2 Oxidized [2Fe-2S] ferredoxin + H2O (R08770, EC 1.14.15.45). Catalysed by 4-hydroxy-3-polyprenylbenzoate 5-hydroxylase / 2-methoxy-6-polyprenylphenol 4-hydroxylase: 100248856.
3. 3,4-Dihydroxy-5-polyprenylbenzoate <=> 3-Methoxy-4-hydroxy-5-polyprenylbenzoate. 3,4-Dihydroxy-5-polyprenylbenzoate + S-Adenosyl-L-methionine <=> 3-Methoxy-4-hydroxy-5-polyprenylbenzoate + S-Adenosyl-L-homocysteine (R08771, EC 2.1.1.114). Catalysed by polyprenyldihydroxybenzoate methyltransferase / 3-demethylubiquinol 3-O-methyltransferase: 109121384.
4. 3-Methoxy-4-hydroxy-5-polyprenylbenzoate <=> 2-Polyprenyl-6-methoxyphenol. 3-Methoxy-4-hydroxy-5-polyprenylbenzoate <=> 2-Polyprenyl-6-methoxyphenol + CO2 (R08772, EC 4.1.1.130). Catalysed by 4-hydroxy-3-methoxy-5-polyprenylbenzoate decarboxylase: 100247579.
5. 2-Polyprenyl-6-methoxyphenol <=> 2-Methoxy-6-all-trans-polyprenyl-1,4-benzoquinol. 2-Polyprenyl-6-methoxyphenol + 2 Reduced [2Fe-2S] ferredoxin + Oxygen + 2 H+ <=> 2-Methoxy-6-all-trans-polyprenyl-1,4-benzoquinol + 2 Oxidized [2Fe-2S] ferredoxin + H2O (R13426, EC 1.14.15.46). Catalysed by 4-hydroxy-3-polyprenylbenzoate 5-hydroxylase / 2-methoxy-6-polyprenylphenol 4-hydroxylase: 100248856.
6. 2-Methoxy-6-all-trans-polyprenyl-1,4-benzoquinol <=> 5-Methoxy-2-methyl-3-(all-trans-polyprenyl)benzene-1,4-diol. S-Adenosyl-L-methionine + 2-Methoxy-6-all-trans-polyprenyl-1,4-benzoquinol <=> S-Adenosyl-L-homocysteine + 5-Methoxy-2-methyl-3-(all-trans-polyprenyl)benzene-1,4-diol (R09737, EC 2.1.1.201). Catalysed by 2-methoxy-6-polyprenyl-1,4-benzoquinol methylase: 100245886.
7. 5-Methoxy-2-methyl-3-(all-trans-polyprenyl)benzene-1,4-diol => 2-Polyprenyl-3-methyl-6-methoxy-1,4-benzoquinone. Reaction R13456. No gene is listed for this step.
8. 2-Polyprenyl-3-methyl-6-methoxy-1,4-benzoquinone <=> 2-Polyprenyl-3-methyl-5-hydroxy-6-methoxy-1,4-benzoquinone. Reaction R13408. No gene is listed for this step.
9. 2-Polyprenyl-3-methyl-5-hydroxy-6-methoxy-1,4-benzoquinone <=> Ubiquinone. 2-Polyprenyl-3-methyl-5-hydroxy-6-methoxy-1,4-benzoquinone + S-Adenosyl-L-methionine <=> Ubiquinone + S-Adenosyl-L-homocysteine (R08781, EC 2.1.1.64). Catalysed by polyprenyldihydroxybenzoate methyltransferase / 3-demethylubiquinol 3-O-methyltransferase: 109121384.

## Malonate semialdehyde pathway, propanoyl-CoA => acetyl-CoA (module M00013, partly present)
1. Propanoyl-CoA <=> Propenoyl-CoA. Propanoyl-CoA + Oxygen <=> Propenoyl-CoA + Hydrogen peroxide (R12356, EC 1.3.3.6). Catalysed by acyl-CoA oxidase: 100255430, 100257352, 100257386, 100257524.
2. Propenoyl-CoA <=> 3-Hydroxypropionyl-CoA. 3-Hydroxypropionyl-CoA <=> Propenoyl-CoA + H2O (R03045, EC 4.2.1.17). Catalysed by enoyl-CoA hydratase: 100246523.
3. 3-Hydroxypropionyl-CoA <=> 3-Hydroxypropanoate. 3-Hydroxypropanoate + CoA <=> 3-Hydroxypropionyl-CoA + H2O (R03158, EC 3.1.2.4). Catalysed by 3-hydroxyisobutyryl-CoA hydrolase: 100245360, 100248996, 100253979, 100254599, 100254744, 100256133, 100257498, 100257773, 100260736, 100261210, 100263739, 100266026.
4. 3-Hydroxypropanoate <=> 3-Oxopropanoate. 3-Hydroxypropanoate + NAD+ <=> 3-Oxopropanoate + NADH + H+ (R01608, EC 1.1.1.59). Catalysed by 3-hydroxyisobutyrate/3-hydroxypropionate dehydrogenase: 100242424.
5. 3-Oxopropanoate <=> Acetyl-CoA. 3-Oxopropanoate + CoA + NAD+ <=> Acetyl-CoA + CO2 + NADH + H+ (R00705, EC 1.2.1.18, 1.2.1.27). Catalysed by malonate-semialdehyde dehydrogenase (acetylating) / methylmalonate-semialdehyde dehydrogenase: 100254417, 100261145, 100266351. Alternatively: 3-Oxopropanoate + CoA + NADP+ <=> Acetyl-CoA + CO2 + NADPH + H+ (R00706, EC 1.2.1.18). Catalysed by malonate-semialdehyde dehydrogenase (acetylating) / methylmalonate-semialdehyde dehydrogenase: 100254417, 100261145, 100266351.

## Purine degradation, xanthine => urea (module M00546, partly present)
1. Xanthine <=> Urate. Reaction R02103 (100248547), as in step 7 of module M00958. Alternatively: Reaction R02107 (100248547), as in step 7 of module M00958.
2. Urate <=> 5-Hydroxyisourate. Urate + Oxygen + H2O <=> 5-Hydroxyisourate + Hydrogen peroxide (R02106, EC 1.7.3.3). Catalysed by urate oxidase: 100232988.
3. 5-Hydroxyisourate <=> 5-Hydroxy-2-oxo-4-ureido-2,5-dihydro-1H-imidazole-5-carboxylate. 5-Hydroxyisourate + H2O <=> 5-Hydroxy-2-oxo-4-ureido-2,5-dihydro-1H-imidazole-5-carboxylate (R06601, EC 3.5.2.17). Catalysed by 5-hydroxyisourate hydrolase / 2-oxo-4-hydroxy-4-carboxy-5-ureidoimidazoline decarboxylase: 100243214.
4. 5-Hydroxy-2-oxo-4-ureido-2,5-dihydro-1H-imidazole-5-carboxylate <=> (S)-Allantoin. 5-Hydroxy-2-oxo-4-ureido-2,5-dihydro-1H-imidazole-5-carboxylate <=> (S)-Allantoin + CO2 (R06604, EC 4.1.1.97). Catalysed by 5-hydroxyisourate hydrolase / 2-oxo-4-hydroxy-4-carboxy-5-ureidoimidazoline decarboxylase: 100243214.
5. (S)-Allantoin <=> Allantoate. (S)-Allantoin + H2O <=> Allantoate (R02425, EC 3.5.2.5). Catalysed by allantoinase: 132254415.
6. Allantoate <=> Urea. Reaction R02422. No gene is listed for this step.

## Ornithine-ammonia cycle (module M00978, partly present)
1. Ammonia <=> L-Glutamine. ATP + L-Glutamate + Ammonia <=> ADP + Orthophosphate + L-Glutamine (R00253, EC 6.3.1.2). Catalysed by glutamine synthetase: 100242605, GS1 (100246404), 100249247, 100261413, GS (100266191).
2. L-Glutamine <=> Carbamoyl phosphate. 2 ATP + L-Glutamine + HCO3- + H2O <=> 2 ADP + Orthophosphate + L-Glutamate + Carbamoyl phosphate (R00575, EC 6.3.5.5). Catalysed by carbamoyl-phosphate synthase large subunit: 100262205; carbamoyl-phosphate synthase small subunit: 100255702.
3. Carbamoyl phosphate <=> L-Citrulline. Reaction R01398 (100243725), as in step 1 of module M00844.
4. L-Citrulline <=> N-(L-Arginino)succinate. Reaction R01954 (100266261), as in step 2 of module M00844.
5. N-(L-Arginino)succinate <=> L-Arginine. Reaction R01086 (100262660), as in step 3 of module M00844.
6. L-Arginine <=> CO2 + Ammonia. Reaction R13308. No gene is listed for this step.

## Ascorbate biosynthesis, animals, glucose-1P => ascorbate (module M00129, partly present)
1. D-Glucose 1-phosphate <=> UDP-glucose. Reaction R00289 (100253896, 100259254, 100241552), as in step 1 of module M00854.
2. UDP-glucose <=> UDP-glucuronate. Reaction R00286 (100250128, 100261061, 100264653), as in step 1 of module M00997.
3. UDP-glucuronate <=> beta-D-Glucuronoside. Reaction R01383. No gene is listed for this step.
4. beta-D-Glucuronoside <=> D-Glucuronate. Reaction R01478. No gene is listed for this step.
5. D-Glucuronate <=> L-Gulonate. L-Gulonate + NADP+ <=> D-Glucuronate + NADPH + H+ (R01481, EC 1.1.1.2). Catalysed by alcohol dehydrogenase (NADP+): 100241498, 100244158, 100249316, 100249597, 100254427, 100259758.
6. L-Gulonate <=> L-Gulono-1,4-lactone. Reaction R02933. No gene is listed for this step.
7. L-Gulono-1,4-lactone => Ascorbate. L-Gulono-1,4-lactone + Oxygen <=> L-xylo-Hexulonolactone + Hydrogen peroxide (R03184, EC 1.1.3.8). Catalysed by L-gulonolactone oxidase: 100247576, 100260872. Then: Ascorbate <=> L-xylo-Hexulonolactone (R00647). Non-enzymatic. Alternatively: L-Gulono-1,4-lactone + Oxygen <=> Ascorbate + Hydrogen peroxide (R10053, EC 1.1.3.8). Catalysed by L-gulonolactone oxidase: 100247576, 100260872.

## Pantothenate biosynthesis, valine/L-aspartate => pantothenate (module M00119, partly present)
1. L-Valine <=> 3-Methyl-2-oxobutanoic acid. Reaction R01214 (100260903, 100266106, 100853545), as in step 5 of module M00019.
2. 3-Methyl-2-oxobutanoic acid <=> 2-Dehydropantoate. 5,10-Methylenetetrahydrofolate + 3-Methyl-2-oxobutanoic acid + H2O <=> Tetrahydrofolate + 2-Dehydropantoate (R01226, EC 2.1.2.11). Catalysed by 3-methyl-2-oxobutanoate hydroxymethyltransferase: 100251716.
3. 2-Dehydropantoate <=> (R)-Pantoate. Reaction R02472. No gene is listed for this step.
4. New starting compound: L-Aspartate <=> beta-Alanine. L-Aspartate <=> beta-Alanine + CO2 (R00489, EC 4.1.1.15). Catalysed by glutamate decarboxylase: 100256481, 100261008, 100265999, 100266215.
5. (R)-Pantoate + beta-Alanine <=> Pantothenate. ATP + (R)-Pantoate + beta-Alanine <=> AMP + Diphosphate + Pantothenate (R02473, EC 6.3.2.1). Catalysed by pantoate--beta-alanine ligase: 100258071.

## beta-Oxidation, peroxisome, VLCFA (module M00861, partly present)
1. (6Z,9Z,12Z,15Z,18Z,21Z)-Tetracosahexaenoyl-CoA => (2E,6Z,9Z,12Z,15Z,18Z,21Z)-Tetracosaheptaenoyl-CoA. (6Z,9Z,12Z,15Z,18Z,21Z)-Tetracosahexaenoyl-CoA + Oxygen <=> (2E,6Z,9Z,12Z,15Z,18Z,21Z)-Tetracosaheptaenoyl-CoA + Hydrogen peroxide (R07934, EC 1.3.3.6). Catalysed by acyl-CoA oxidase: 100255430, 100257352, 100257386, 100257524.
2. (2E,6Z,9Z,12Z,15Z,18Z,21Z)-Tetracosaheptaenoyl-CoA => (3R,6Z,9Z,12Z,15Z,18Z,21Z)-3-Hydroxytetracosahexaenoyl-CoA. Reaction R07935. No gene is listed for this step.
3. (3R,6Z,9Z,12Z,15Z,18Z,21Z)-3-Hydroxytetracosahexaenoyl-CoA => (6Z,9Z,12Z,15Z,18Z,21Z)-3-Oxotetracosahexaenoyl-CoA. Reaction R07936. No gene is listed for this step.
4. (6Z,9Z,12Z,15Z,18Z,21Z)-3-Oxotetracosahexaenoyl-CoA => (4Z,7Z,10Z,13Z,16Z,19Z)-Docosahexaenoyl-CoA. (4Z,7Z,10Z,13Z,16Z,19Z)-Docosahexaenoyl-CoA + Acetyl-CoA <=> CoA + (6Z,9Z,12Z,15Z,18Z,21Z)-3-Oxotetracosahexaenoyl-CoA (R07937, EC 2.3.1.16). Catalysed by acetyl-CoA acyltransferase 1: 100245940, 100247651.
5. New starting compound: (6Z,9Z,12Z,15Z,18Z)-Tetracosapentaenoyl-CoA => (2E,6Z,9Z,12Z,15Z,18Z)-Tetracosahexaenoyl-CoA. (6Z,9Z,12Z,15Z,18Z)-Tetracosapentaenoyl-CoA + Oxygen <=> (2E,6Z,9Z,12Z,15Z,18Z)-Tetracosahexaenoyl-CoA + Hydrogen peroxide (R07950, EC 1.3.3.6). Catalysed by acyl-CoA oxidase: 100255430, 100257352, 100257386, 100257524.
6. (2E,6Z,9Z,12Z,15Z,18Z)-Tetracosahexaenoyl-CoA => (3R,6Z,9Z,12Z,15Z,18Z)-3-Hydroxytetracosapentaenoyl-CoA. Reaction R07951. No gene is listed for this step.
7. (3R,6Z,9Z,12Z,15Z,18Z)-3-Hydroxytetracosapentaenoyl-CoA => (6Z,9Z,12Z,15Z,18Z)-3-Oxotetracosapentaenoyl-CoA. Reaction R07952. No gene is listed for this step.
